Reference model ecol: Transport, Outer Membrane Porin (part 1 of 2)
Organism: Escherichia coli str. K-12 substr. MG1655
270 reactions and 7 genes.
The model file names no subsystems; reactions are grouped by the subsystem or pathway that their identifiers have in BiGG, VMH, KEGG or MetaCyc, so a group may be only a fragment of its pathway.

- (R)-Propane-1,2-diol [extracellular] ⇌ (R)-Propane-1,2-diol [periplasm]. (R)-Propane-1,2-diol transport via diffusion (extracellular to periplasm), encoded by phoE or ompF or ompN or ompC.
- (S)-Propane-1,2-diol [extracellular] ⇌ (S)-Propane-1,2-diol [periplasm]. (S)-Propane-1,2-diol transport via diffusion (extracellular to periplasm), encoded by phoE or ompF or ompN or ompC.
- 2',3'-Cyclic AMP [extracellular] ⇌ 2',3'-Cyclic AMP [periplasm]. 23cAMP transport via diffusion (extracellular to periplasm), encoded by phoE or ompF or ompN or ompC.
- 2',3'-Cyclic CMP [extracellular] ⇌ 2',3'-Cyclic CMP [periplasm]. 23cCMP transport via diffusion (extracellular to periplasm), encoded by phoE or ompF or ompN or ompC.
- 2',3'-Cyclic GMP [extracellular] ⇌ 2',3'-Cyclic GMP [periplasm]. 23cGMP transport via diffusion (extracellular to periplasm), encoded by phoE or ompF or ompN or ompC.
- 2',3'-Cyclic UMP [extracellular] ⇌ 2',3'-Cyclic UMP [periplasm]. 23cUMP transport via diffusion (extracellular to periplasm), encoded by phoE or ompF or ompN or ompC.
- 2,3-diaminopropionate [extracellular] ⇌ 2,3-diaminopropionate [periplasm]. 2,3-diaminopropionate transport via diffusion, encoded by phoE or ompF or ompN or ompC.
- meso-2,6-Diaminoheptanedioate [extracellular] ⇌ meso-2,6-Diaminoheptanedioate [periplasm]. meso-2,6-Diaminoheptanedioate transport via diffusion (extracellular to periplasm), encoded by phoE or ompF or ompN or ompC.
- 3,4-Dihydroxyphenylacetaldehyde [extracellular] ⇌ 3,4-Dihydroxyphenylacetaldehyde [periplasm]. dihydroxyphenylacetaldehyde transport via diffusion (extracellular to periplasm), encoded by phoE or ompF or ompN or ompC.
- 3'-AMP [extracellular] ⇌ 3'-AMP [periplasm]. 3AMP transport via diffusion (extracellular to periplasm), encoded by phoE or ompF or ompN or ompC.
- 3'-cmp [extracellular] ⇌ 3'-cmp [periplasm]. 3CMP transport via diffusion (extracellular to periplasm), encoded by phoE or ompF or ompN or ompC.
- 3'-GMP [extracellular] ⇌ 3'-GMP [periplasm]. 3GMP transport via diffusion (extracellular to periplasm), encoded by ompF or ompN or ompC or phoE.
- 3-Hydroxypropanoate [extracellular] ⇌ 3-Hydroxypropanoate [periplasm]. 3-hydroxypropionate transport via diffusion (extracellular to periplasm), encoded by ompN or ompF or ompC or phoE.
- L-alanine-D-glutamate-meso-2,6-diaminoheptanedioate [extracellular] ⇌ L-alanine-D-glutamate-meso-2,6-diaminoheptanedioate [periplasm]. LalaDgluMdap (tripeptide) transport via diffusion (extracellular to periplasm), encoded by phoE or ompF or ompN or ompC.
- 3'-UMP [extracellular] ⇌ 3'-UMP [periplasm]. 3UMP transport via diffusion (extracellular to periplasm), encoded by phoE or ompF or ompN or ompC.
- 4-Hydroxyphenylacetaldehyde [extracellular] ⇌ 4-Hydroxyphenylacetaldehyde [periplasm]. 4-hydroxyphenylacetaldehyde transport via diffusion (extracellular to periplasm), encoded by phoE or ompF or ompN or ompC.
- L-alanine-D-glutamate-meso-2,6-diaminoheptanedioate-D-alanine [extracellular] ⇌ L-alanine-D-glutamate-meso-2,6-diaminoheptanedioate-D-alanine [periplasm]. LalaDgluMdapDala (pentapeptide) transport via diffusion (extracellular to periplasm), encoded by phoE or ompF or ompN or ompC.
- 5-Dehydro-D-gluconate [extracellular] ⇌ 5-Dehydro-D-gluconate [periplasm]. 5-Dehydro-D-gluconate transport via diffusion (extracellular to periplasm), encoded by phoE or ompF or ompC or ompN.
- 5-Methylthio-D-ribose [extracellular] ⇌ 5-Methylthio-D-ribose [periplasm]. 5-Methylthio-D-ribose transport via proton diffusion (extracellular to periplasm), encoded by ompN or ompF or ompC or phoE.
- 4-Aminobutanoate [extracellular] ⇌ 4-Aminobutanoate [periplasm]. 4-aminobutyrate transport via diffusion (extracellular to periplasm), encoded by phoE or ompF or ompN or ompC.
- Acetoacetate [extracellular] ⇌ Acetoacetate [periplasm]. acetoacetate transport via diffusion (extracellular to periplasm), encoded by phoE or ompF or ompN or ompC.
- Acetaldehyde [extracellular] ⇌ Acetaldehyde [periplasm]. acetaldehyde transport via diffusion (extracellular to periplasm), encoded by phoE or ompF or ompN or ompC.
- N-Acetyl-D-galactosamine 1-phosphate [extracellular] ⇌ N-Acetyl-D-galactosamine 1-phosphate [periplasm]. N-acetyl-D-galactosamine 1-phosphate transport via diffusion (extracellular to periplasm), encoded by phoE or ompF or ompN or ompC.
- N-Acetyl-D-galactosamine [extracellular] ⇌ N-Acetyl-D-galactosamine [periplasm]. N-acetyl-D-galactosamine transport via diffusion (extracellular to periplasm), encoded by phoE or ompF or ompN or ompC.
- N-Acetyl-D-glucosamine 1-phosphate [extracellular] ⇌ N-Acetyl-D-glucosamine 1-phosphate [periplasm]. N-acetyl-D-glucosamine 1-phosphate transport via diffusion (extracellular to periplasm), encoded by phoE or ompF or ompN or ompC.
- N-Acetyl-D-glucosamine [extracellular] ⇌ N-Acetyl-D-glucosamine [periplasm]. N-Acetyl-D-glucosamine transport via diffusion (extracellular to periplasm), encoded by phoE or ompF or ompN or ompC.
- N-Acetyl-D-mannosamine [extracellular] ⇌ N-Acetyl-D-mannosamine [periplasm]. N-acetyl-D-mannosamine transport via diffusion (extracellular to periplasm), encoded by phoE or ompF or ompN or ompC.
- N-Acetylmuramate [extracellular] → N-Acetylmuramate [periplasm]. N-acetylmuramate transport via diffusion (extracellular to periplasm), encoded by phoE or ompF or ompN or ompC.
- O-Acetyl-L-serine [extracellular] ⇌ O-Acetyl-L-serine [periplasm]. O-Acetyl-L-serine transport via diffusion (extracellular to periplasm), encoded by ompN or ompC or phoE or ompF.
- Acetate [extracellular] ⇌ Acetate [periplasm]. Acetate transport via diffusion (extracellular to periplasm), encoded by phoE or ompF or ompN or ompC.
- Adenine [extracellular] ⇌ Adenine [periplasm]. adenine transport via diffusion (extracellular to periplasm), encoded by phoE or ompF or ompN or ompC.
- Agmatine [extracellular] ⇌ Agmatine [periplasm]. agmatine transport via diffusion (extracellular to periplasm), encoded by phoE or ompF or ompN or ompC.
- 2-Oxoglutarate [extracellular] ⇌ 2-Oxoglutarate [periplasm]. alpha-ketoglutarate transport via diffusion (extracellular to periplasm), encoded by phoE or ompF or ompN or ompC.
- D-Alanyl-D-alanine [extracellular] ⇌ D-Alanyl-D-alanine [periplasm]. D-alanyl-D-alanine (DalaDala) transport via diffusion (extracellular to periplasm), encoded by phoE or ompF or ompN or ompC.
- L-Alanine [extracellular] ⇌ L-Alanine [periplasm]. L-alanine transport via diffusion (extracellular to periplasm), encoded by phoE or ompF or ompN or ompC.
- Allantoin [extracellular] ⇌ Allantoin [periplasm]. allantoin transport via diffusion (extracellular to periplasm), encoded by phoE or ompF or ompN or ompC.
- D-Allose [extracellular] ⇌ D-Allose [periplasm]. Allose transport via diffusion (extracellular to periplasm), encoded by phoE or ompF or ompN or ompC.
- AMP [extracellular] ⇌ AMP [periplasm]. AMP transport via diffusion (extracellular to periplasm), encoded by ompC or ompF or ompN or phoE.
- N-Acetyl-D-glucosamine(anhydrous)N-Acetylmuramic acid [extracellular] ⇌ N-Acetyl-D-glucosamine(anhydrous)N-Acetylmuramic acid [periplasm]. GlcNAc-anhMurNAc transport via diffusion (extracellular to periplasm), encoded by phoE or ompF or ompN or ompC.
- Arbutin [extracellular] → Arbutin [periplasm]. arbutin transport via diffusion (extracellular to periplasm), encoded by ompC or ompN or phoE or ompF.
- L-Arabinose [extracellular] ⇌ L-Arabinose [periplasm]. L-arabinose transport via diffusion (extracellular to periplasm), encoded by phoE or ompF or ompN or ompC.
- L-Arginine [extracellular] ⇌ L-Arginine [periplasm]. L-arginine transport via diffusion (extracellular to periplasm), encoded by phoE or ompF or ompN or ompC.
- L-Ascorbate [extracellular] ⇌ L-Ascorbate [periplasm]. L-ascorbate transport via diffusion (extracellular to periplasm), encoded by phoE or ompF or ompN or ompC.
- L-Asparagine [extracellular] ⇌ L-Asparagine [periplasm]. L-asparagine transport via diffusion (extracellular to periplasm), encoded by phoE or ompF or ompN or ompC.
- arsenite [extracellular] ⇌ arsenite [periplasm]. arsenite transport via diffusion (extracellular to periplasm), encoded by phoE or ompF or ompN or ompC.
- L-Aspartate [extracellular] ⇌ L-Aspartate [periplasm]. L-aspartate transport via diffusion (extracellular to periplasm), encoded by phoE or ompF or ompN or ompC.
- beta-Alanine [extracellular] ⇌ beta-Alanine [periplasm]. beta-alanine transport via diffusion (extracellular to periplasm), encoded by phoE or ompF or ompN or ompC.
- Biotin [extracellular] ⇌ Biotin [periplasm]. Biotin transport via diffusion (extracellular to periplasm), encoded by ompC or ompN or phoE or ompF.
- butanesulfonate [extracellular] ⇌ butanesulfonate [periplasm]. butanesulfonate transport via diffusion (extracellular to periplasm), encoded by phoE or ompF or ompN or ompC.
- Butyrate (n-C4:0) [extracellular] ⇌ Butyrate (n-C4:0) [periplasm]. Butyrate transport via diffusion (extracellular to periplasm), encoded by phoE or ompF or ompN or ompC.
- Calcium [extracellular] ⇌ Calcium [periplasm]. calcium (Ca+2) transport via diffusion (extracellular to periplasm) (EC 3.6.3.8), encoded by phoE or ompF or ompN or ompC.
- Cadmium [extracellular] ⇌ Cadmium [periplasm]. cadmium (Cd+2) transport via diffusion (extracellular to periplasm), encoded by phoE or ompF or ompN or ompC.
- Cys-Gly [extracellular] ⇌ Cys-Gly [periplasm]. L-Cysteinylglycine transport via diffusion (extracellular to periplasm), encoded by phoE or ompF or ompN or ompC.
- Choline [extracellular] ⇌ Choline [periplasm]. choline transport via diffusion (extracellular to periplasm), encoded by phoE or ompF or ompN or ompC.
- N,N'-diacetylchitobiose [extracellular] ⇌ N,N'-diacetylchitobiose [periplasm]. chitobiose transport via diffusion (extracellular to periplasm), encoded by ompC or ompF or ompN or phoE.
- Citrate [extracellular] ⇌ Citrate [periplasm]. citrate transport via diffusion (extracellular to periplasm), encoded by phoE or ompF or ompN or ompC.
- Chloride [extracellular] ⇌ Chloride [periplasm]. chloride (Cl-1) transport via diffusion (extracellular to periplasm), encoded by phoE or ompF or ompN or ompC.
- CMP [extracellular] ⇌ CMP [periplasm]. CMP transport via diffusion (extracellular to periplasm), encoded by phoE or ompF or ompN or ompC.
- Chloramphenicol [extracellular] ⇌ Chloramphenicol [periplasm]. Chloramphenicol transport via diffusion (extracellular to periplasm), encoded by ompN or ompC or ompF or phoE.
- CO2 [extracellular] ⇌ CO2 [periplasm]. CO2 transport via diffusion (extracellular to periplasm), encoded by phoE or ompF or ompN or ompC.
- Co2+ [extracellular] ⇌ Co2+ [periplasm]. cobalt (Co+2) transport via diffusion (extracellular to periplasm), encoded by phoE or ompF or ompN or ompC.
- D-Carnitine [extracellular] ⇌ D-Carnitine [periplasm]. D-carnitine transport via diffusion (extracellular to periplasm), encoded by ompN or ompC or ompF or phoE.
- L-Carnitine [extracellular] ⇌ L-Carnitine [periplasm]. L-carnitine transport via diffusion (extracellular to periplasm), encoded by phoE or ompF or ompN or ompC.
- Cytosine [extracellular] ⇌ Cytosine [periplasm]. cytosine transport via diffusion (extracellular to periplasm), encoded by phoE or ompF or ompN or ompC.
- Cu2+ [extracellular] ⇌ Cu2+ [periplasm]. copper (Cu+2) transport via diffusion (extracellular to periplasm), encoded by ompC or phoE or ompF or ompN.
- Cu+ [extracellular] ⇌ Cu+ [periplasm]. copper (Cu+1) transport via diffusion (extracellular to periplasm), encoded by phoE or ompF or ompN or ompC.
- Hydrogen cyanide [extracellular] ⇌ Hydrogen cyanide [periplasm]. Cyanide transport via diffusion (extracellular to periplasm), encoded by phoE or ompF or ompN or ompC.
- Cyanate [extracellular] ⇌ Cyanate [periplasm]. Cyanate transport via diffusion (extracellular to periplasm), encoded by phoE or ompF or ompN or ompC.
- D-Cysteine [extracellular] ⇌ D-Cysteine [periplasm]. D-cysteine transport via diffusion (extracellular to periplasm), encoded by phoE or ompF or ompN or ompC.
- L-Cysteine [extracellular] ⇌ L-Cysteine [periplasm]. L-cysteine transport via diffusion (extracellular to periplasm), encoded by phoE or ompF or ompN or ompC.
- Cytidine [extracellular] ⇌ Cytidine [periplasm]. cytidine transport via diffusion (extracellular to periplasm), encoded by phoE or ompF or ompN or ompC.
- D-Lactate [extracellular] ⇌ D-Lactate [periplasm]. D-lactate transport via diffusion (extracellular to periplasm), encoded by phoE or ompF or ompN or ompC.
- D-Alanine [extracellular] ⇌ D-Alanine [periplasm]. D-Alanine transport via diffusion (extracellular to periplasm), encoded by phoE or ompF or ompN or ompC.
- dAMP [extracellular] ⇌ dAMP [periplasm]. dAMP transport via diffusion (extracellular to periplasm), encoded by phoE or ompF or ompN or ompC.
- 1,5-Diaminopentane [extracellular] ⇌ 1,5-Diaminopentane [periplasm]. 1,5-Diaminopentane transport via diffusion (extracellular to periplasm), encoded by phoE or ompF or ompN or ompC.
- Decanoate (n-C10:0) [extracellular] ⇌ Decanoate (n-C10:0) [periplasm]. Decanoate transport via diffusion (extracellular to periplasm), encoded by phoE or ompF or ompN or ompC.
- dCMP [extracellular] ⇌ dCMP [periplasm]. dCMP transport via diffusion (extracellular to periplasm), encoded by phoE or ompF or ompN or ompC.
- 2-Dehydro-3-deoxy-D-gluconate [extracellular] ⇌ 2-Dehydro-3-deoxy-D-gluconate [periplasm]. 2-dehydro-3-deoxy-D-gluconate transport via diffusion (extracellular to periplasm), encoded by ompF or ompN or ompC or phoE.
- dGMP [extracellular] ⇌ dGMP [periplasm]. dGMP transport via diffusion (extracellular to periplasm), encoded by phoE or ompF or ompN or ompC.
- Deoxyguanosine [extracellular] ⇌ Deoxyguanosine [periplasm]. deoxyguanosine transport via diffusion (extracellular to periplasm), encoded by phoE or ompF or ompN or ompC.
- Dihydroxyacetone [extracellular] ⇌ Dihydroxyacetone [periplasm]. Dihydroxyacetone transport via diffusion (extracellular to periplasm), encoded by phoE or ompF or ompN or ompC.
- dIMP [extracellular] ⇌ dIMP [periplasm]. dIMP transport via diffusion (extracellular to periplasm), encoded by phoE or ompF or ompN or ompC.
- Deoxyinosine [extracellular] ⇌ Deoxyinosine [periplasm]. deoxyinosine transport via diffusion (extracellular to periplasm), encoded by phoE or ompF or ompN or ompC.
- Dimethyl sulfoxide [extracellular] ⇌ Dimethyl sulfoxide [periplasm]. Dimethyl sulfoxide transport via diffusion (extracellular to periplasm), encoded by phoE or ompF or ompN or ompC.
- Dimethyl sulfide [extracellular] ⇌ Dimethyl sulfide [periplasm]. Dimethyl sulfide transport via diffusion (extracellular to periplasm), encoded by phoE or ompF or ompN or ompC.
- Dopamine [extracellular] ⇌ Dopamine [periplasm]. dopamine transport via diffusion (extracellular to periplasm), encoded by phoE or ompF or ompN or ompC.
- doxorubicin [extracellular] ⇌ doxorubicin [periplasm]. Doxorubicin transport via diffusion (extracellular to periplasm), encoded by ompN or ompC or ompF or phoE.
- D-Serine [extracellular] ⇌ D-Serine [periplasm]. D-serine transport via diffusion (extracellular to periplasm), encoded by phoE or ompF or ompN or ompC.
- dTMP [extracellular] ⇌ dTMP [periplasm]. dTMP transport via diffusion (extracellular to periplasm), encoded by phoE or ompF or ompN or ompC.
- dUMP [extracellular] ⇌ dUMP [periplasm]. dUMP transport via diffusion (extracellular to periplasm), encoded by phoE or ompF or ompN or ompC.
- Ethanolamine [extracellular] ⇌ Ethanolamine [periplasm]. ethanolamine transport via diffusion (extracellular), encoded by phoE or ompF or ompN or ompC.
- ethanesulfonate [extracellular] ⇌ ethanesulfonate [periplasm]. ethanesulfonate transport via diffusion (extracellular to periplasm), encoded by phoE or ompF or ompN or ompC.
- Ethanol [extracellular] ⇌ Ethanol [periplasm]. ethanol transport via diffusion (extracellular to periplasm), encoded by phoE or ompF or ompN or ompC.
- D-Fructose 6-phosphate [extracellular] ⇌ D-Fructose 6-phosphate [periplasm]. fructose 6-phosphate transport via diffusion (extracellular to periplasm), encoded by phoE or ompF or ompN or ompC.
- Formaldehyde [extracellular] ⇌ Formaldehyde [periplasm]. formaldehyde transport via diffusion (extracellular to periplasm), encoded by phoE or ompF or ompN or ompC.
- Fe2+ [extracellular] ⇌ Fe2+ [periplasm]. iron (II) transport via diffusion (extracellular to periplasm), encoded by phoE or ompF or ompN or ompC.
- Fe3+ [extracellular] ⇌ Fe3+ [periplasm]. iron (III) transport via diffusion (extracellular to periplasm), encoded by phoE or ompF or ompN or ompC.
- Formate [extracellular] ⇌ Formate [periplasm]. formate transport via diffusion (extracellular to periplasm), encoded by phoE or ompF or ompN or ompC.
- fructoselysine [extracellular] ⇌ fructoselysine [periplasm]. fructoselysine transporter via diffusion (extracellular), encoded by phoE or ompF or ompN or ompC.
- D-Fructuronate [extracellular] ⇌ D-Fructuronate [periplasm]. D-fructuronate transport via diffusion (extracellular), encoded by phoE or ompF or ompN or ompC.
- D-Fructose [extracellular] ⇌ D-Fructose [periplasm]. D-fructose transport via diffusion (extracellular to periplasm), encoded by phoE or ompF or ompN or ompC.
- L-Fucose [extracellular] ⇌ L-Fucose [periplasm]. L-fucose transport via diffusion (extracellular to periplasm), encoded by phoE or ompF or ompN or ompC.
- Fumarate [extracellular] ⇌ Fumarate [periplasm]. Fumarate transport via diffusion (extracellular to periplasm), encoded by phoE or ompF or ompN or ompC.
- fusidic acid [extracellular] ⇌ fusidic acid [periplasm]. Fusidic acid transport via diffusion (extracellular to periplasm), encoded by ompN or ompC or ompF or phoE.
- D-Glucose 1-phosphate [extracellular] ⇌ D-Glucose 1-phosphate [periplasm]. D-glucose 1-phosphate transport via diffusion, encoded by phoE or ompF or ompN or ompC.
- sn-Glycero-3-phosphocholine [extracellular] ⇌ sn-Glycero-3-phosphocholine [periplasm]. glycero-3-phosphocholine transport via diffusion (extracellular to periplasm), encoded by phoE or ompF or ompN or ompC.
- sn-Glycero-3-phosphoethanolamine [extracellular] ⇌ sn-Glycero-3-phosphoethanolamine [periplasm]. glycero-3-phosphoethanolamine transport via diffusion (extracellular to periplasm), encoded by ompF or ompN or ompC or phoE.
- Glycerophosphoglycerol [extracellular] ⇌ Glycerophosphoglycerol [periplasm]. glycerophoglycerol transport via diffusion (extracellular to periplasm), encoded by phoE or ompF or ompN or ompC.
- sn-Glycero-3-phospho-1-inositol [extracellular] ⇌ sn-Glycero-3-phospho-1-inositol [periplasm]. glycero-3-phospho-1-inositol transport via diffusion (extracellular to periplasm), encoded by phoE or ompF or ompN or ompC.
- Glycerophosphoserine [extracellular] ⇌ Glycerophosphoserine [periplasm]. glycerophosphserine transport via diffusion (extracellular to periplasm), encoded by phoE or ompF or ompN or ompC.
- D-Glucose 6-phosphate [extracellular] ⇌ D-Glucose 6-phosphate [periplasm]. glucose 6-phosphate transport via diffusion (extracellular to periplasm), encoded by phoE or ompF or ompN or ompC.
- alpha-D-Galactose 1-phosphate [extracellular] ⇌ alpha-D-Galactose 1-phosphate [periplasm]. D-galactose 1-phosphate transport via diffusion (extracellular to periplasm), encoded by phoE or ompF or ompN or ompC.
- beta D-Galactose [extracellular] ⇌ beta D-Galactose [periplasm]. beta D-galactose transport via diffusion (extracellular to periplasm), encoded by phoE or ompF or ompN or ompC.
- L-Galactonate [extracellular] ⇌ L-Galactonate [periplasm]. L-galactonate transport via diffusion (extracellular to periplasm), encoded by ompC or ompN or ompF or phoE.
- D-Galactonate [extracellular] ⇌ D-Galactonate [periplasm]. D-galactonate transport via diffusion (extracellular to periplasm), encoded by phoE or ompF or ompN or ompC.
- D-Galactarate [extracellular] ⇌ D-Galactarate [periplasm]. D-galactarte transport via diffusion (extracellular to periplasm), encoded by phoE or ompF or ompN or ompC.
- Galactitol [extracellular] ⇌ Galactitol [periplasm]. Galactitol transport via diffusion (extracellular to periplasm), encoded by phoE or ompF or ompN or ompC.
- D-Galacturonate [extracellular] ⇌ D-Galacturonate [periplasm]. D-galacturonate transport via diffusion (extracellular to periplasm), encoded by phoE or ompF or ompN or ompC.
- D-Galactose [extracellular] ⇌ D-Galactose [periplasm]. D-galactose transport via diffusion (extracellular to periplasm), encoded by phoE or ompF or ompN or ompC.
- D-Glucosamine 6-phosphate [extracellular] ⇌ D-Glucosamine 6-phosphate [periplasm]. D-glucosamine 6-phosphate transport via diffusion (extracellular to periplasm), encoded by phoE or ompF or ompN or ompC.
- D-Glucosamine [extracellular] ⇌ D-Glucosamine [periplasm]. D-glucosamine transport via diffusion (extracellular to periplasm), encoded by phoE or ompF or ompN or ompC.
- gamma-butyrobetaine [extracellular] ⇌ gamma-butyrobetaine [periplasm]. gamma-butyrobetaine transport via diffusion (extracellular to periplasm), encoded by phoE or ompF or ompN or ompC.
- GDP [extracellular] ⇌ GDP [periplasm]. GDP transport via diffusion (extracellular to periplasm), encoded by ompN or ompC or ompF or phoE.
- D-Gluconate [extracellular] ⇌ D-Gluconate [periplasm]. D-gluconate transport via diffusion (extracellular to periplasm), encoded by phoE or ompF or ompN or ompC.
- D-Glucarate [extracellular] ⇌ D-Glucarate [periplasm]. D-glucarate transport via diffusion (extracellular to periplasm), encoded by phoE or ompF or ompN or ompC.
- D-Glucuronate 1-phosphate [extracellular] ⇌ D-Glucuronate 1-phosphate [periplasm]. D-glucuronate 1-phosphate transport via diffusion (extracellular to periplasm), encoded by phoE or ompF or ompN or ompC.
- D-Glucuronate [extracellular] ⇌ D-Glucuronate [periplasm]. D-glucuronat transport via diffusion (extracellular to periplasm), encoded by phoE or ompF or ompN or ompC.
- D-Glucose [extracellular] ⇌ D-Glucose [periplasm]. glucose transport via diffusion (extracellular to periplasm), encoded by phoE or ompF or ompN or ompC.
- L-Glutamine [extracellular] ⇌ L-Glutamine [periplasm]. L-glutamine transport via diffusion (extracellular to periplasm), encoded by phoE or ompF or ompN or ompC.
- L-Glutamate [extracellular] ⇌ L-Glutamate [periplasm]. L-glutamate transport via diffusion (extracellular to periplasm), encoded by phoE or ompF or ompN or ompC.
- D-Glyceraldehyde [extracellular] ⇌ D-Glyceraldehyde [periplasm]. Glyceraldehyde transport via diffusion (extracellular to periplasm), encoded by phoE or ompF or ompN or ompC.
- Glycine betaine [extracellular] ⇌ Glycine betaine [periplasm]. Glycine betaine transport via diffusion (extracellular to periplasm), encoded by phoE or ompF or ompN or ompC.